Heme synthesis in Staphylococcus epidermidis AU12 03
Subsystem of AGORA2 Staphylococcus epidermidis AU12 03, a genome-scale metabolic model of Staphylococcus epidermidis AU12 03, version 2.01. It holds 10 reactions and 10 genes.

- L-Glutamate 1-semialdehyde <-> 5-Amino-4-oxopentanoate in the cytosol. glutamate-1-semialdehyde aminotransferase (EC 5.4.3.8), encoded by B440_RS01125 or B440_RS10270.
- 2 5-Amino-4-oxopentanoate -> 2 H2O + H+ + Porphobilinogen in the cytosol. Porphobilinogen Synthase (EC 4.2.1.24), encoded by B440_RS10275.
- H2O + 4 Porphobilinogen -> Hydroxymethylbilane + 4 Ammonium in the cytosol. Hydroxymethylbilane Synthase (EC 2.5.1.61, 4.3.1.8), encoded by B440_RS10285.
- Hydroxymethylbilane -> H2O + Uroporphyrinogen III in the cytosol. Uroporphyrinogen-Iii Synthase (EC 4.2.1.75), encoded by B440_RS10280.
- 4 H+ + Uroporphyrinogen III -> 4 CO2 + Coproporphyrinogen III in the cytosol. Uroporphyrinogen Decarboxylase (Uroporphyrinogen Iii) (EC 4.1.1.37), encoded by B440_RS10900.
- Coproporphyrinogen III + 2 H+ + O2 -> 2 CO2 + 2 H2O + Protoporphyrinogen IX in the cytosol. Coproporphyrinogen Oxidase (O2 Required) (EC 1.3.3.3), encoded by B440_RS09925.
- 3 O2 + 2 Protoporphyrinogen IX -> 6 H2O + 2 Protoporphyrin in the cytosol. protoporphyrin hydrolase (EC 1.3.3.4), encoded by B440_RS10890.
- Fe2+ + Protoporphyrin -> 2 H+ + Protoheme in the cytosol. Ferrochelatase, Cytosol, encoded by B440_RS10895.
- Farnesyl diphosphate + H2O + Protoheme -> Heme O + Diphosphate in the cytosol. Heme O synthase (EC 2.5.1.-), encoded by B440_RS07810.
- UroporphyrinogenI + 4 H+ -> 4 CO2 + Coproporphyrinogen I in the cytosol. uroporphyrinogen decarboxylase (uroporphyrinogen I) (EC 4.1.1.37), encoded by B440_RS10900.